One subsystem of Path2Models BMID000000141439, a genome-scale metabolic model of Rhodopseudomonas palustris (strain ATCC BAA-98 / CGA009): 3 reactions and 3 genes.
The model assigns no subsystems; reactions are grouped by the KEGG pathway of their KEGG reaction, so a group may be only a fragment of its pathway. Arrows are two-way because the pipeline did not curate directions.

- 2-oxoglutarate + L-phenylalanine <-> keto-phenylpyruvate + L-glutamate in the intracellular. L-Phenylalanine:2-oxoglutarate aminotransferase (EC 2.6.1.1, 2.6.1.24, 2.6.1.42, 2.6.1.5, 2.6.1.57, 2.6.1.58, 2.6.1.60, 2.6.1.7, 2.6.1.9), encoded by RPA4439 or RPA4331.
- pyruvate + L-phenylalanine <-> keto-phenylpyruvate + L-alanine zwitterion in the intracellular. L-phenylalanine:pyruvate aminotransferase (EC 2.6.1.58), encoded by RPA4331 or RPA4439.
- NH4(+) + sym-homospermidinium(3+) <-> 2 putrescine in the intracellular. putrescine:putrescine 4-aminobutyltransferase (ammonia-forming) (EC 2.5.1.44), encoded by RPA0865.

Subsystem: Tropane, piperidine and pyridine alkaloid biosynthesis